Ubiquinone and other terpenoid-quinone biosynthesis in Lactobacillus acidophilus
Subsystem of Lactobacillus acidophilus CIRM-BIA 442 (Tjmoutinho/Lactobacillus), a genome-scale metabolic model of Lactobacillus acidophilus. It holds 7 reactions and 2 genes.
The model file names no subsystems; reactions are grouped by the subsystem or pathway that their identifiers have in BiGG, VMH, KEGG or MetaCyc, so a group may be only a fragment of its pathway.

1. L-Tyrosine:2-oxoglutarate aminotransferase (rxn00527_c), EC 2.6.1.1, 2.6.1.5, 2.6.1.57
   2-Oxoglutarate + L-Tyrosine ⇌ L-Glutamate + p-hydroxyphenylpyruvate  (cytosol)
   Genes: 1226677_._3_._peg_._726 or 1226677_._3_._peg_._727

2. S-adenosyl-L-methionine:3-(all-trans-octaprenyl)benzene-1,2-diol 2-O-methyltransferase (rxn03395_c), EC 2.1.1.222
   S-Adenosyl-L-methionine + 2-Octaprenyl-6-hydroxyphenol → S-Adenosyl-homocysteine + H+ + 2-Octaprenyl-6-methoxyphenol  (cytosol)

3. all-trans-octaprenyl-diphosphate:4-hydroxybenzoate 3-octaprenyltransferase (rxn03893_c), EC 2.5.1.-, 2.5.1.39
   4-Hydroxybenzoate + Farnesylfarnesylgeraniol → PPi + H+ + 3-Octaprenyl-4-hydroxybenzoate  (cytosol)

4. 3-octaprenyl-4-hydroxybenzoate carboxy-lyase (rxn03393_c), EC 4.1.1.-
   H+ + 3-Octaprenyl-4-hydroxybenzoate → CO2 + 2-Octaprenylphenol  (cytosol)

5. rxn03397_c, EC 2.1.1.201
   S-Adenosyl-L-methionine + 2-Octaprenyl-6-methoxy-1,4-benzoquinone → S-Adenosyl-homocysteine + H+ + 2-Octaprenyl-3-methyl-6-methoxy-1,4-benzoquinone  (cytosol)

6. 2-Octaprenyl-3-methyl-6-methoxy-1,4-benzoquinone ,NADPH2:oxygen oxidoreductase (rxn04139_c), EC 1.14.13.-
   NADPH + O2 + H+ + 2-Octaprenyl-3-methyl-6-methoxy-1,4-benzoquinone → H2O + NADP + 2-Octaprenyl-3-methyl-5-hydroxy-6-methoxy-1,4-benzoquinone  (cytosol)

7. 3-demethylubiquinone-9 3-o-methyltransferase (rxn11946_c), EC 2.1.1.64
   S-Adenosyl-L-methionine + 2-Octaprenyl-3-methyl-5-hydroxy-6-methoxy-1,4-benzoquinone → S-Adenosyl-homocysteine + H+ + Ubiquinone-8  (cytosol)

Genes: 1226677_._3_._peg_._726, 1226677_._3_._peg_._727